TCA cycle I (prokaryotic) in an organism or community that the file does not name
Subsystem of filtered-Reactions.tbl (DriesClose/Validation-PaRMMoSaHN), a genome-scale metabolic model of an organism or community that the file does not name. It holds 8 reactions and 4 genes.

- L-Malate ⇌ H2O + Fumarate in the cytosol. (S)-malate hydro-lyase (fumarate-forming) (EC 4.2.1.2), encoded by HFBJIN_12180 or HFBJIN_16740 or HFBJIN_16900.
- Citrate ⇌ Isocitrate in the cytosol. citrate hydroxymutase (EC 4.2.1.3, 4.2.1.4), encoded by HFBJIN_00395.
- Isocitrate ⇌ H2O + cis-Aconitate in the cytosol. isocitrate hydro-lyase (cis-aconitate-forming) (EC 4.2.1.3, 4.2.1.4), encoded by HFBJIN_00395.
- Citrate ⇌ H2O + cis-Aconitate in the cytosol. citrate hydro-lyase (cis-aconitate-forming) (EC 4.2.1.3, 4.2.1.4), encoded by HFBJIN_00395.
- D-threo-Isocitric acid ⇌ H2O + cis-Aconitate in the cytosol. isocitrate hydro-lyase (cis-aconitate-forming) (EC 4.2.1.3, 4.2.1.4), encoded by HFBJIN_00395.
- D-erythro-Isocitric acid ⇌ H2O + cis-Aconitate in the cytosol. isocitrate hydro-lyase (cis-aconitate-forming) (EC 4.2.1.3, 4.2.1.4), encoded by HFBJIN_00395.
- Citrate ⇌ D-threo-Isocitric acid in the cytosol. citrate hydroxymutase (EC 4.2.1.3, 4.2.1.4), encoded by HFBJIN_00395.
- Citrate ⇌ D-erythro-Isocitric acid in the cytosol. citrate hydroxymutase (EC 4.2.1.3, 4.2.1.4), encoded by HFBJIN_00395.

Genes: HFBJIN_12180, HFBJIN_16740, HFBJIN_16900, HFBJIN_00395